One subsystem of Quek2008 - Genome-scale metabolic network of Mus musculus (ankueken/concordant_complexes), a genome-scale metabolic model of an organism or community that the file does not name: 5 reactions.
The model file names no subsystems; reactions are grouped by the subsystem or pathway that their identifiers have in BiGG, VMH, KEGG or MetaCyc, so a group may be only a fragment of its pathway.

1. Selenomethionine:tRNAMet ligase (AMP-forming)
   ATP_mt + tRNA(Met)_mt + Selenomethionine_mt => Pyrophosphate_mt + AMP_mt + Selenomethionyl-tRNA(Met)_mt  (mitochondria)

2. Selenomethionine:tRNAMet ligase (AMP-forming)
   ATP + Selenomethionine => Pyrophosphate + AMP + Selenomethionyl-tRNA(Met)  (cytosol)

3. Selenocysteine reductase
   Reduced acceptor + Selenocysteine <=> Acceptor + L-Alanine + Selenide  (cytosol)

4. ATP:selenide, water phosphotransferase
   H2O + ATP + Selenide <=> AMP + Selenophosphate  (cytosol)

5. ATP:sulfate adenylyltransferase
   ATP + Selenate <=> Pyrophosphate + Adenylylselenate  (cytosol)

Subsystem: Selenocompound metabolism